Metabolic pathways - Pyrgilauda ruficollis (rufous-necked snowfinch) (part 1 of 14)
KEGG pathway pruf01100
Organism: Pyrgilauda ruficollis (rufous-necked snowfinch) (Eukaryotes > Animals > Birds > Passeriformes)
The steps and any description are KEGG's general ones. This genome's genes are matched to them by orthology.
Class: Pathway map

Fatty acid biosynthesis, elongation (module M00083, complete in this genome):
1. Acetyl-[acyl-carrier protein] + Malonyl-[acyl-carrier protein] <=> Acetoacetyl-[acp]. Acetyl-[acyl-carrier protein] + Malonyl-[acyl-carrier protein] <=> Acetoacetyl-[acp] + CO2 + Acyl-carrier protein (R04355, EC 2.3.1.179, 2.3.1.85). Catalysed by fatty acid synthase, animal type: FASN (121352757); 3-oxoacyl-[acyl-carrier-protein] synthase II: OXSM (121353152).
2. Acetoacetyl-[acp] <=> (3R)-3-Hydroxybutanoyl-[acyl-carrier protein]. (3R)-3-Hydroxybutanoyl-[acyl-carrier protein] + NADP+ <=> Acetoacetyl-[acp] + NADPH + H+ (R04533, EC 2.3.1.85, 1.1.1.-). Catalysed by fatty acid synthase, animal type: FASN; carbonyl reductase 4 / 3-oxoacyl-[acyl-carrier protein] reductase beta subunit: CBR4 (121360181).
3. (3R)-3-Hydroxybutanoyl-[acyl-carrier protein] <=> But-2-enoyl-[acyl-carrier protein]. (3R)-3-Hydroxybutanoyl-[acyl-carrier protein] <=> But-2-enoyl-[acyl-carrier protein] + H2O (R04428, EC 2.3.1.85, 4.2.1.-). Catalysed by fatty acid synthase, animal type: FASN; 3-hydroxyacyl-thioester dehydratase, animal type: HTD2 (121352776).
4. But-2-enoyl-[acyl-carrier protein] <=> Butyryl-[acp]. Butyryl-[acp] + NADP+ <=> But-2-enoyl-[acyl-carrier protein] + NADPH + H+ (R04430, EC 2.3.1.85, 1.3.1.-). Catalysed by fatty acid synthase, animal type: FASN; mitochondrial enoyl-[acyl-carrier protein] reductase / trans-2-enoyl-CoA reductase: MECR (121359999).
5. Butyryl-[acp] + Malonyl-[acyl-carrier protein] <=> 3-Oxohexanoyl-[acp]. Butyryl-[acp] + Malonyl-[acyl-carrier protein] <=> 3-Oxohexanoyl-[acp] + CO2 + Acyl-carrier protein (R04952, EC 2.3.1.179, 2.3.1.85). Catalysed by fatty acid synthase, animal type: FASN; 3-oxoacyl-[acyl-carrier-protein] synthase II: OXSM.
6. 3-Oxohexanoyl-[acp] <=> (3R)-3-Hydroxyhexanoyl-[acyl-carrier protein]. (3R)-3-Hydroxyhexanoyl-[acyl-carrier protein] + NADP+ <=> 3-Oxohexanoyl-[acp] + NADPH + H+ (R04953, EC 2.3.1.85, 1.1.1.-). Catalysed by fatty acid synthase, animal type: FASN; carbonyl reductase 4 / 3-oxoacyl-[acyl-carrier protein] reductase beta subunit: CBR4.
7. (3R)-3-Hydroxyhexanoyl-[acyl-carrier protein] <=> trans-Hex-2-enoyl-[acp]. (3R)-3-Hydroxyhexanoyl-[acyl-carrier protein] <=> trans-Hex-2-enoyl-[acp] + H2O (R04954, EC 2.3.1.85, 4.2.1.-). Catalysed by fatty acid synthase, animal type: FASN; 3-hydroxyacyl-thioester dehydratase, animal type: HTD2.
8. trans-Hex-2-enoyl-[acp] <=> Hexanoyl-[acp]. Hexanoyl-[acp] + NADP+ <=> trans-Hex-2-enoyl-[acp] + NADPH + H+ (R04956, EC 2.3.1.85, 1.3.1.-). Catalysed by fatty acid synthase, animal type: FASN; mitochondrial enoyl-[acyl-carrier protein] reductase / trans-2-enoyl-CoA reductase: MECR.
9. Hexanoyl-[acp] + Malonyl-[acyl-carrier protein] <=> 3-Oxooctanoyl-[acp]. Hexanoyl-[acp] + Malonyl-[acyl-carrier protein] <=> 3-Oxooctanoyl-[acp] + CO2 + Acyl-carrier protein (R04957, EC 2.3.1.179, 2.3.1.85). Catalysed by fatty acid synthase, animal type: FASN; 3-oxoacyl-[acyl-carrier-protein] synthase II: OXSM.
10. 3-Oxooctanoyl-[acp] <=> (3R)-3-Hydroxyoctanoyl-[acyl-carrier protein]. (3R)-3-Hydroxyoctanoyl-[acyl-carrier protein] + NADP+ <=> 3-Oxooctanoyl-[acp] + NADPH + H+ (R04536, EC 2.3.1.85, 1.1.1.-). Catalysed by fatty acid synthase, animal type: FASN; carbonyl reductase 4 / 3-oxoacyl-[acyl-carrier protein] reductase beta subunit: CBR4.
11. (3R)-3-Hydroxyoctanoyl-[acyl-carrier protein] <=> trans-Oct-2-enoyl-[acp]. (3R)-3-Hydroxyoctanoyl-[acyl-carrier protein] <=> trans-Oct-2-enoyl-[acp] + H2O (R04537, EC 2.3.1.85, 4.2.1.-). Catalysed by fatty acid synthase, animal type: FASN; 3-hydroxyacyl-thioester dehydratase, animal type: HTD2.
12. trans-Oct-2-enoyl-[acp] <=> Octanoyl-[acp]. Octanoyl-[acp] + NADP+ <=> trans-Oct-2-enoyl-[acp] + NADPH + H+ (R04959, EC 2.3.1.85, 1.3.1.-). Catalysed by fatty acid synthase, animal type: FASN; mitochondrial enoyl-[acyl-carrier protein] reductase / trans-2-enoyl-CoA reductase: MECR.
13. Octanoyl-[acp] + Malonyl-[acyl-carrier protein] <=> 3-Oxodecanoyl-[acp]. Octanoyl-[acp] + Malonyl-[acyl-carrier protein] <=> 3-Oxodecanoyl-[acp] + CO2 + Acyl-carrier protein (R04960, EC 2.3.1.179, 2.3.1.85). Catalysed by fatty acid synthase, animal type: FASN; 3-oxoacyl-[acyl-carrier-protein] synthase II: OXSM.
14. 3-Oxodecanoyl-[acp] <=> (3R)-3-Hydroxydecanoyl-[acyl-carrier protein]. (3R)-3-Hydroxydecanoyl-[acyl-carrier protein] + NADP+ <=> 3-Oxodecanoyl-[acp] + NADPH (R04534, EC 2.3.1.85, 1.1.1.-). Catalysed by fatty acid synthase, animal type: FASN; carbonyl reductase 4 / 3-oxoacyl-[acyl-carrier protein] reductase beta subunit: CBR4.
15. (3R)-3-Hydroxydecanoyl-[acyl-carrier protein] <=> trans-Dec-2-enoyl-[acp]. (3R)-3-Hydroxydecanoyl-[acyl-carrier protein] <=> trans-Dec-2-enoyl-[acp] + H2O (R04535, EC 2.3.1.85, 4.2.1.-). Catalysed by fatty acid synthase, animal type: FASN; 3-hydroxyacyl-thioester dehydratase, animal type: HTD2.
16. trans-Dec-2-enoyl-[acp] <=> Decanoyl-[acp]. Decanoyl-[acp] + NADP+ <=> trans-Dec-2-enoyl-[acp] + NADPH + H+ (R04962, EC 2.3.1.85, 1.3.1.-). Catalysed by fatty acid synthase, animal type: FASN; mitochondrial enoyl-[acyl-carrier protein] reductase / trans-2-enoyl-CoA reductase: MECR.
17. Decanoyl-[acp] + Malonyl-[acyl-carrier protein] <=> 3-Oxododecanoyl-[acp]. Decanoyl-[acp] + Malonyl-[acyl-carrier protein] <=> 3-Oxododecanoyl-[acp] + CO2 + Acyl-carrier protein (R04963, EC 2.3.1.179, 2.3.1.85). Catalysed by fatty acid synthase, animal type: FASN; 3-oxoacyl-[acyl-carrier-protein] synthase II: OXSM.
18. 3-Oxododecanoyl-[acp] <=> (3R)-3-Hydroxydodecanoyl-[acyl-carrier protein]. (3R)-3-Hydroxydodecanoyl-[acyl-carrier protein] + NADP+ <=> 3-Oxododecanoyl-[acp] + NADPH + H+ (R04964, EC 2.3.1.85, 1.1.1.-). Catalysed by fatty acid synthase, animal type: FASN; carbonyl reductase 4 / 3-oxoacyl-[acyl-carrier protein] reductase beta subunit: CBR4.
19. (3R)-3-Hydroxydodecanoyl-[acyl-carrier protein] <=> trans-Dodec-2-enoyl-[acp]. (3R)-3-Hydroxydodecanoyl-[acyl-carrier protein] <=> trans-Dodec-2-enoyl-[acp] + H2O (R04965, EC 2.3.1.85, 4.2.1.-). Catalysed by fatty acid synthase, animal type: FASN; 3-hydroxyacyl-thioester dehydratase, animal type: HTD2.
20. trans-Dodec-2-enoyl-[acp] <=> Dodecanoyl-[acyl-carrier protein]. Dodecanoyl-[acyl-carrier protein] + NADP+ <=> trans-Dodec-2-enoyl-[acp] + NADPH + H+ (R04725, EC 2.3.1.85, 1.3.1.-). Catalysed by fatty acid synthase, animal type: FASN; mitochondrial enoyl-[acyl-carrier protein] reductase / trans-2-enoyl-CoA reductase: MECR.
21. Dodecanoyl-[acyl-carrier protein] + Malonyl-[acyl-carrier protein] <=> 3-Oxotetradecanoyl-[acp]. Dodecanoyl-[acyl-carrier protein] + Malonyl-[acyl-carrier protein] <=> 3-Oxotetradecanoyl-[acp] + CO2 + Acyl-carrier protein (R04726, EC 2.3.1.179, 2.3.1.85). Catalysed by fatty acid synthase, animal type: FASN; 3-oxoacyl-[acyl-carrier-protein] synthase II: OXSM.
22. 3-Oxotetradecanoyl-[acp] <=> (3R)-3-Hydroxytetradecanoyl-[acyl-carrier protein]. (3R)-3-Hydroxytetradecanoyl-[acyl-carrier protein] + NADP+ <=> 3-Oxotetradecanoyl-[acp] + NADPH + H+ (R04566, EC 2.3.1.85, 1.1.1.-). Catalysed by fatty acid synthase, animal type: FASN; carbonyl reductase 4 / 3-oxoacyl-[acyl-carrier protein] reductase beta subunit: CBR4.
23. (3R)-3-Hydroxytetradecanoyl-[acyl-carrier protein] <=> trans-Tetradec-2-enoyl-[acp]. (3R)-3-Hydroxytetradecanoyl-[acyl-carrier protein] <=> trans-Tetradec-2-enoyl-[acp] + H2O (R04568, EC 2.3.1.85, 4.2.1.-). Catalysed by fatty acid synthase, animal type: FASN; 3-hydroxyacyl-thioester dehydratase, animal type: HTD2.
24. trans-Tetradec-2-enoyl-[acp] <=> Tetradecanoyl-[acp]. Tetradecanoyl-[acp] + NADP+ <=> trans-Tetradec-2-enoyl-[acp] + NADPH + H+ (R04967, EC 2.3.1.85, 1.3.1.-). Catalysed by fatty acid synthase, animal type: FASN; mitochondrial enoyl-[acyl-carrier protein] reductase / trans-2-enoyl-CoA reductase: MECR.
25. Tetradecanoyl-[acp] + Malonyl-[acyl-carrier protein] <=> 3-Oxohexadecanoyl-[acp]. Tetradecanoyl-[acp] + Malonyl-[acyl-carrier protein] <=> 3-Oxohexadecanoyl-[acp] + CO2 + Acyl-carrier protein (R04968, EC 2.3.1.179, 2.3.1.85). Catalysed by fatty acid synthase, animal type: FASN; 3-oxoacyl-[acyl-carrier-protein] synthase II: OXSM.
26. 3-Oxohexadecanoyl-[acp] <=> (3R)-3-Hydroxypalmitoyl-[acyl-carrier protein]. (3R)-3-Hydroxypalmitoyl-[acyl-carrier protein] + NADP+ <=> 3-Oxohexadecanoyl-[acp] + NADPH + H+ (R04543, EC 2.3.1.85, 1.1.1.-). Catalysed by fatty acid synthase, animal type: FASN; carbonyl reductase 4 / 3-oxoacyl-[acyl-carrier protein] reductase beta subunit: CBR4.
27. (3R)-3-Hydroxypalmitoyl-[acyl-carrier protein] <=> trans-Hexadec-2-enoyl-[acp]. (3R)-3-Hydroxypalmitoyl-[acyl-carrier protein] <=> trans-Hexadec-2-enoyl-[acp] + H2O (R04544, EC 2.3.1.85, 4.2.1.-). Catalysed by fatty acid synthase, animal type: FASN; 3-hydroxyacyl-thioester dehydratase, animal type: HTD2.
28. trans-Hexadec-2-enoyl-[acp] <=> Hexadecanoyl-[acp]. Hexadecanoyl-[acp] + NADP+ <=> trans-Hexadec-2-enoyl-[acp] + NADPH + H+ (R04970, EC 2.3.1.85, 1.3.1.-). Catalysed by fatty acid synthase, animal type: FASN; mitochondrial enoyl-[acyl-carrier protein] reductase / trans-2-enoyl-CoA reductase: MECR.

beta-Oxidation (module M00087, complete in this genome):
1. Palmitoyl-CoA <=> trans-Hexadec-2-enoyl-CoA. Palmitoyl-CoA + FAD <=> trans-Hexadec-2-enoyl-CoA + FADH2 (R01279, EC 1.3.3.6, 1.3.8.7, 1.3.8.8). Catalysed by acyl-CoA oxidase: ACOX1 (121363804), ACOX3 (121365347); acyl-CoA dehydrogenase: ACADM (121354670), 121358346; long-chain-acyl-CoA dehydrogenase: ACADL (121364431).
2. trans-Hexadec-2-enoyl-CoA <=> (S)-3-Hydroxyhexadecanoyl-CoA. (S)-3-Hydroxyhexadecanoyl-CoA <=> trans-Hexadec-2-enoyl-CoA + H2O (R04738, EC 4.2.1.17). Catalysed by enoyl-CoA hydratase: ECHS1 (121357585); enoyl-CoA hydratase / 3-hydroxyacyl-CoA dehydrogenase / 3,2-trans-enoyl-CoA isomerase: EHHADH (121364038); enoyl-CoA hydratase / long-chain 3-hydroxyacyl-CoA dehydrogenase: HADHA (121358327).
3. (S)-3-Hydroxyhexadecanoyl-CoA <=> 3-Oxopalmitoyl-CoA. (S)-3-Hydroxyhexadecanoyl-CoA + NAD+ <=> 3-Oxopalmitoyl-CoA + NADH + H+ (R04737, EC 1.1.1.211, 1.1.1.35). Catalysed by 3-hydroxyacyl-CoA dehydrogenase: HADH (121360226); enoyl-CoA hydratase / 3-hydroxyacyl-CoA dehydrogenase / 3,2-trans-enoyl-CoA isomerase: EHHADH; enoyl-CoA hydratase / long-chain 3-hydroxyacyl-CoA dehydrogenase: HADHA.
4. 3-Oxopalmitoyl-CoA <=> Tetradecanoyl-CoA + Acetyl-CoA. Tetradecanoyl-CoA + Acetyl-CoA <=> CoA + 3-Oxopalmitoyl-CoA (R03991, EC 2.3.1.16). Catalysed by acetyl-CoA acyltransferase 2: ACAA2 (121350379); acetyl-CoA acyltransferase: HADHB (121358331); acetyl-CoA acyltransferase 1: ACAA1 (121364757).
5. Tetradecanoyl-CoA <=> trans-Tetradec-2-enoyl-CoA. Tetradecanoyl-CoA + FAD <=> trans-Tetradec-2-enoyl-CoA + FADH2 (R03990, EC 1.3.3.6, 1.3.8.7, 1.3.8.8). Catalysed by acyl-CoA oxidase: ACOX1, ACOX3; acyl-CoA dehydrogenase: ACADM, 121358346; long-chain-acyl-CoA dehydrogenase: ACADL.
6. trans-Tetradec-2-enoyl-CoA <=> (S)-3-Hydroxytetradecanoyl-CoA. (S)-3-Hydroxytetradecanoyl-CoA <=> trans-Tetradec-2-enoyl-CoA + H2O (R04740, EC 4.2.1.17). Catalysed by enoyl-CoA hydratase: ECHS1; enoyl-CoA hydratase / 3-hydroxyacyl-CoA dehydrogenase / 3,2-trans-enoyl-CoA isomerase: EHHADH; enoyl-CoA hydratase / long-chain 3-hydroxyacyl-CoA dehydrogenase: HADHA.
7. (S)-3-Hydroxytetradecanoyl-CoA <=> 3-Oxotetradecanoyl-CoA. (S)-3-Hydroxytetradecanoyl-CoA + NAD+ <=> 3-Oxotetradecanoyl-CoA + NADH (R04739, EC 1.1.1.211, 1.1.1.35). Catalysed by 3-hydroxyacyl-CoA dehydrogenase: HADH; enoyl-CoA hydratase / 3-hydroxyacyl-CoA dehydrogenase / 3,2-trans-enoyl-CoA isomerase: EHHADH; enoyl-CoA hydratase / long-chain 3-hydroxyacyl-CoA dehydrogenase: HADHA.
8. 3-Oxotetradecanoyl-CoA <=> Lauroyl-CoA + Acetyl-CoA. Lauroyl-CoA + Acetyl-CoA <=> CoA + 3-Oxotetradecanoyl-CoA (R03858, EC 2.3.1.16). Catalysed by acetyl-CoA acyltransferase 2: ACAA2; acetyl-CoA acyltransferase: HADHB; acetyl-CoA acyltransferase 1: ACAA1.
9. Lauroyl-CoA <=> 2-trans-Dodecenoyl-CoA. Lauroyl-CoA + FAD <=> 2-trans-Dodecenoyl-CoA + FADH2 (R03857, EC 1.3.3.6, 1.3.8.7, 1.3.8.8). Catalysed by acyl-CoA oxidase: ACOX1, ACOX3; acyl-CoA dehydrogenase: ACADM, 121358346; long-chain-acyl-CoA dehydrogenase: ACADL.
10. 2-trans-Dodecenoyl-CoA <=> (S)-3-Hydroxydodecanoyl-CoA. (S)-3-Hydroxydodecanoyl-CoA <=> 2-trans-Dodecenoyl-CoA + H2O (R04170, EC 4.2.1.17). Catalysed by enoyl-CoA hydratase: ECHS1; enoyl-CoA hydratase / 3-hydroxyacyl-CoA dehydrogenase / 3,2-trans-enoyl-CoA isomerase: EHHADH; enoyl-CoA hydratase / long-chain 3-hydroxyacyl-CoA dehydrogenase: HADHA.
11. (S)-3-Hydroxydodecanoyl-CoA <=> 3-Oxododecanoyl-CoA. (S)-3-Hydroxydodecanoyl-CoA + NAD+ <=> 3-Oxododecanoyl-CoA + NADH + H+ (R04741, EC 1.1.1.211, 1.1.1.35). Catalysed by 3-hydroxyacyl-CoA dehydrogenase: HADH; enoyl-CoA hydratase / 3-hydroxyacyl-CoA dehydrogenase / 3,2-trans-enoyl-CoA isomerase: EHHADH; enoyl-CoA hydratase / long-chain 3-hydroxyacyl-CoA dehydrogenase: HADHA.
12. 3-Oxododecanoyl-CoA <=> Decanoyl-CoA + Acetyl-CoA. Decanoyl-CoA + Acetyl-CoA <=> CoA + 3-Oxododecanoyl-CoA (R04742, EC 2.3.1.16). Catalysed by acetyl-CoA acyltransferase 2: ACAA2; acetyl-CoA acyltransferase: HADHB; acetyl-CoA acyltransferase 1: ACAA1.
13. Decanoyl-CoA <=> trans-Dec-2-enoyl-CoA. Decanoyl-CoA + FAD <=> trans-Dec-2-enoyl-CoA + FADH2 (R04754, EC 1.3.3.6, 1.3.8.7, 1.3.8.8). Catalysed by acyl-CoA oxidase: ACOX1, ACOX3; acyl-CoA dehydrogenase: ACADM, 121358346; long-chain-acyl-CoA dehydrogenase: ACADL.
14. trans-Dec-2-enoyl-CoA <=> (S)-Hydroxydecanoyl-CoA. (S)-Hydroxydecanoyl-CoA <=> trans-Dec-2-enoyl-CoA + H2O (R04744, EC 4.2.1.17). Catalysed by enoyl-CoA hydratase: ECHS1; enoyl-CoA hydratase / 3-hydroxyacyl-CoA dehydrogenase / 3,2-trans-enoyl-CoA isomerase: EHHADH; enoyl-CoA hydratase / long-chain 3-hydroxyacyl-CoA dehydrogenase: HADHA.
15. (S)-Hydroxydecanoyl-CoA <=> 3-Oxodecanoyl-CoA. (S)-Hydroxydecanoyl-CoA + NAD+ <=> 3-Oxodecanoyl-CoA + NADH + H+ (R04743, EC 1.1.1.211, 1.1.1.35). Catalysed by 3-hydroxyacyl-CoA dehydrogenase: HADH; enoyl-CoA hydratase / 3-hydroxyacyl-CoA dehydrogenase / 3,2-trans-enoyl-CoA isomerase: EHHADH; enoyl-CoA hydratase / long-chain 3-hydroxyacyl-CoA dehydrogenase: HADHA.
16. 3-Oxodecanoyl-CoA <=> Octanoyl-CoA + Acetyl-CoA. Octanoyl-CoA + Acetyl-CoA <=> CoA + 3-Oxodecanoyl-CoA (R03778, EC 2.3.1.16). Catalysed by acetyl-CoA acyltransferase 2: ACAA2; acetyl-CoA acyltransferase: HADHB; acetyl-CoA acyltransferase 1: ACAA1.
17. Octanoyl-CoA <=> trans-Oct-2-enoyl-CoA. Octanoyl-CoA + FAD <=> trans-Oct-2-enoyl-CoA + FADH2 (R03777, EC 1.3.3.6, 1.3.8.7, 1.3.8.8). Catalysed by acyl-CoA oxidase: ACOX1, ACOX3; acyl-CoA dehydrogenase: ACADM, 121358346; long-chain-acyl-CoA dehydrogenase: ACADL.
18. trans-Oct-2-enoyl-CoA <=> (S)-3-Hydroxyoctanoyl-CoA. (S)-3-Hydroxyoctanoyl-CoA <=> trans-Oct-2-enoyl-CoA + H2O (R04746, EC 4.2.1.17). Catalysed by enoyl-CoA hydratase: ECHS1; enoyl-CoA hydratase / 3-hydroxyacyl-CoA dehydrogenase / 3,2-trans-enoyl-CoA isomerase: EHHADH; enoyl-CoA hydratase / long-chain 3-hydroxyacyl-CoA dehydrogenase: HADHA.
19. (S)-3-Hydroxyoctanoyl-CoA <=> 3-Oxooctanoyl-CoA. (S)-3-Hydroxyoctanoyl-CoA + NAD+ <=> 3-Oxooctanoyl-CoA + NADH + H+ (R04745, EC 1.1.1.211, 1.1.1.35). Catalysed by 3-hydroxyacyl-CoA dehydrogenase: HADH; enoyl-CoA hydratase / 3-hydroxyacyl-CoA dehydrogenase / 3,2-trans-enoyl-CoA isomerase: EHHADH; enoyl-CoA hydratase / long-chain 3-hydroxyacyl-CoA dehydrogenase: HADHA.
20. 3-Oxooctanoyl-CoA <=> Hexanoyl-CoA + Acetyl-CoA. Hexanoyl-CoA + Acetyl-CoA <=> CoA + 3-Oxooctanoyl-CoA (R04747, EC 2.3.1.16). Catalysed by acetyl-CoA acyltransferase 2: ACAA2; acetyl-CoA acyltransferase: HADHB; acetyl-CoA acyltransferase 1: ACAA1.
21. Hexanoyl-CoA <=> trans-Hex-2-enoyl-CoA. Hexanoyl-CoA + FAD <=> trans-Hex-2-enoyl-CoA + FADH2 (R04751, EC 1.3.3.6, 1.3.8.1, 1.3.8.5, 1.3.8.7, 1.3.8.8). Catalysed by acyl-CoA oxidase: ACOX1, ACOX3; butyryl-CoA dehydrogenase: ACADS (121365017); acyl-CoA dehydrogenase: ACADM, 121358346; long-chain-acyl-CoA dehydrogenase: ACADL; short-chain 2-methylacyl-CoA dehydrogenase: ACADSB (121350144).
22. trans-Hex-2-enoyl-CoA <=> (S)-Hydroxyhexanoyl-CoA. (S)-Hydroxyhexanoyl-CoA <=> trans-Hex-2-enoyl-CoA + H2O (R04749, EC 4.2.1.17). Catalysed by enoyl-CoA hydratase: ECHS1; enoyl-CoA hydratase / 3-hydroxyacyl-CoA dehydrogenase / 3,2-trans-enoyl-CoA isomerase: EHHADH; enoyl-CoA hydratase / long-chain 3-hydroxyacyl-CoA dehydrogenase: HADHA.
23. (S)-Hydroxyhexanoyl-CoA <=> 3-Oxohexanoyl-CoA. (S)-Hydroxyhexanoyl-CoA + NAD+ <=> 3-Oxohexanoyl-CoA + NADH + H+ (R04748, EC 1.1.1.211, 1.1.1.35). Catalysed by 3-hydroxyacyl-CoA dehydrogenase: HADH; enoyl-CoA hydratase / 3-hydroxyacyl-CoA dehydrogenase / 3,2-trans-enoyl-CoA isomerase: EHHADH; enoyl-CoA hydratase / long-chain 3-hydroxyacyl-CoA dehydrogenase: HADHA.
24. 3-Oxohexanoyl-CoA <=> Butanoyl-CoA + Acetyl-CoA. Acetyl-CoA + Butanoyl-CoA <=> CoA + 3-Oxohexanoyl-CoA (R01177, EC 2.3.1.16, 2.3.1.9). Catalysed by acetyl-CoA C-acetyltransferase: ACAT2 (121354807), ACAT1 (121364162); acetyl-CoA acyltransferase 2: ACAA2; acetyl-CoA acyltransferase: HADHB; acetyl-CoA acyltransferase 1: ACAA1.
25. Butanoyl-CoA <=> Crotonoyl-CoA. Butanoyl-CoA + FAD <=> FADH2 + Crotonoyl-CoA (R01175, EC 1.3.3.6, 1.3.8.1, 1.3.8.7). Catalysed by acyl-CoA oxidase: ACOX1, ACOX3; butyryl-CoA dehydrogenase: ACADS; acyl-CoA dehydrogenase: ACADM, 121358346; short-chain 2-methylacyl-CoA dehydrogenase: ACADSB.
26. Crotonoyl-CoA <=> (S)-3-Hydroxybutanoyl-CoA. (S)-3-Hydroxybutanoyl-CoA <=> Crotonoyl-CoA + H2O (R03026, EC 4.2.1.17). Catalysed by enoyl-CoA hydratase: ECHS1; enoyl-CoA hydratase / 3-hydroxyacyl-CoA dehydrogenase / 3,2-trans-enoyl-CoA isomerase: EHHADH; enoyl-CoA hydratase / long-chain 3-hydroxyacyl-CoA dehydrogenase: HADHA.
27. (S)-3-Hydroxybutanoyl-CoA <=> Acetoacetyl-CoA. (S)-3-Hydroxybutanoyl-CoA + NAD+ <=> Acetoacetyl-CoA + NADH + H+ (R01975, EC 1.1.1.35). Catalysed by 3-hydroxyacyl-CoA dehydrogenase: HADH; enoyl-CoA hydratase / 3-hydroxyacyl-CoA dehydrogenase / 3,2-trans-enoyl-CoA isomerase: EHHADH.
28. Acetoacetyl-CoA <=> Acetyl-CoA. 2 Acetyl-CoA <=> CoA + Acetoacetyl-CoA (R00238, EC 2.3.1.16, 2.3.1.9). Catalysed by acetyl-CoA C-acetyltransferase: ACAT2, ACAT1; acetyl-CoA acyltransferase 2: ACAA2; acetyl-CoA acyltransferase: HADHB; acetyl-CoA acyltransferase 1: ACAA1.

Fatty acid elongation in mitochondria (module M00085, complete in this genome):
1. Acyl-CoA + Acetyl-CoA => 3-Oxoacyl-CoA. Acyl-CoA + Acetyl-CoA <=> CoA + 3-Oxoacyl-CoA (R00391, EC 2.3.1.16). Catalysed by acetyl-CoA acyltransferase 2: ACAA2; acetyl-CoA acyltransferase: HADHB.
2. 3-Oxoacyl-CoA => (3S)-3-Hydroxyacyl-CoA. (3S)-3-Hydroxyacyl-CoA + NAD+ <=> 3-Oxoacyl-CoA + NADH + H+ (R01778, EC 1.1.1.211, 1.1.1.35). Catalysed by 3-hydroxyacyl-CoA dehydrogenase: HADH; enoyl-CoA hydratase / long-chain 3-hydroxyacyl-CoA dehydrogenase: HADHA.
3. (3S)-3-Hydroxyacyl-CoA => trans-2,3-Dehydroacyl-CoA. (3S)-3-Hydroxyacyl-CoA <=> trans-2,3-Dehydroacyl-CoA + H2O (R02685, EC 4.2.1.17). Catalysed by enoyl-CoA hydratase: ECHS1; enoyl-CoA hydratase / long-chain 3-hydroxyacyl-CoA dehydrogenase: HADHA.
4. trans-2,3-Dehydroacyl-CoA => Acyl-CoA. Acyl-CoA + NADP+ <=> trans-2,3-Dehydroacyl-CoA + NADPH + H+ (R07162, EC 1.3.1.38). Catalysed by mitochondrial enoyl-[acyl-carrier protein] reductase / trans-2-enoyl-CoA reductase: MECR.
5. From the substrate of step 1: Butanoyl-CoA + Acetyl-CoA <=> 3-Oxohexanoyl-CoA. Reaction R01177 (ACAT2, ACAT1, ACAA2, HADHB, ACAA1), as in step 24 of module M00087.
6. 3-Oxohexanoyl-CoA <=> (S)-Hydroxyhexanoyl-CoA. Reaction R04748 (HADH, EHHADH, HADHA), as in step 23 of module M00087.
7. (S)-Hydroxyhexanoyl-CoA <=> trans-Hex-2-enoyl-CoA. Reaction R04749 (ECHS1, EHHADH, HADHA), as in step 22 of module M00087.
8. trans-Hex-2-enoyl-CoA <=> Hexanoyl-CoA. trans-Hex-2-enoyl-CoA + NADPH + H+ <=> Hexanoyl-CoA + NADP+ (R06985, EC 1.3.1.38). Catalysed by mitochondrial enoyl-[acyl-carrier protein] reductase / trans-2-enoyl-CoA reductase: MECR.
9. Hexanoyl-CoA + Acetyl-CoA <=> 3-Oxooctanoyl-CoA. Reaction R04747 (ACAA2, HADHB, ACAA1), as in step 20 of module M00087.
10. 3-Oxooctanoyl-CoA <=> (S)-3-Hydroxyoctanoyl-CoA. Reaction R04745 (HADH, EHHADH, HADHA), as in step 19 of module M00087.
11. (S)-3-Hydroxyoctanoyl-CoA <=> trans-Oct-2-enoyl-CoA. Reaction R04746 (ECHS1, EHHADH, HADHA), as in step 18 of module M00087.
12. trans-Oct-2-enoyl-CoA <=> Octanoyl-CoA. Octanoyl-CoA + NADP+ <=> trans-Oct-2-enoyl-CoA + NADPH + H+ (R03776, EC 1.3.1.38). Catalysed by mitochondrial enoyl-[acyl-carrier protein] reductase / trans-2-enoyl-CoA reductase: MECR.
13. Octanoyl-CoA + Acetyl-CoA <=> 3-Oxodecanoyl-CoA. Reaction R03778 (ACAA2, HADHB, ACAA1), as in step 16 of module M00087.
14. 3-Oxodecanoyl-CoA <=> (S)-Hydroxydecanoyl-CoA. Reaction R04743 (HADH, EHHADH, HADHA), as in step 15 of module M00087.
15. (S)-Hydroxydecanoyl-CoA <=> trans-Dec-2-enoyl-CoA. Reaction R04744 (ECHS1, EHHADH, HADHA), as in step 14 of module M00087.
16. trans-Dec-2-enoyl-CoA <=> Decanoyl-CoA. Decanoyl-CoA + NADP+ <=> trans-Dec-2-enoyl-CoA + NADPH + H+ (R04753, EC 1.3.1.38). Catalysed by mitochondrial enoyl-[acyl-carrier protein] reductase / trans-2-enoyl-CoA reductase: MECR.
17. Decanoyl-CoA + Acetyl-CoA <=> 3-Oxododecanoyl-CoA. Reaction R04742 (ACAA2, HADHB, ACAA1), as in step 12 of module M00087.
18. 3-Oxododecanoyl-CoA <=> (S)-3-Hydroxydodecanoyl-CoA. Reaction R04741 (HADH, EHHADH, HADHA), as in step 11 of module M00087.
19. (S)-3-Hydroxydodecanoyl-CoA <=> 2-trans-Dodecenoyl-CoA. Reaction R04170 (ECHS1, EHHADH, HADHA), as in step 10 of module M00087.
20. 2-trans-Dodecenoyl-CoA <=> Lauroyl-CoA. Lauroyl-CoA + NADP+ <=> 2-trans-Dodecenoyl-CoA + NADPH + H+ (R03856, EC 1.3.1.38). Catalysed by mitochondrial enoyl-[acyl-carrier protein] reductase / trans-2-enoyl-CoA reductase: MECR.
21. Lauroyl-CoA + Acetyl-CoA <=> 3-Oxotetradecanoyl-CoA. Reaction R03858 (ACAA2, HADHB, ACAA1), as in step 8 of module M00087.
22. 3-Oxotetradecanoyl-CoA <=> (S)-3-Hydroxytetradecanoyl-CoA. Reaction R04739 (HADH, EHHADH, HADHA), as in step 7 of module M00087.
23. (S)-3-Hydroxytetradecanoyl-CoA <=> trans-Tetradec-2-enoyl-CoA. Reaction R04740 (ECHS1, EHHADH, HADHA), as in step 6 of module M00087.
24. trans-Tetradec-2-enoyl-CoA <=> Tetradecanoyl-CoA. Tetradecanoyl-CoA + NADP+ <=> trans-Tetradec-2-enoyl-CoA + NADPH + H+ (R03989, EC 1.3.1.38). Catalysed by mitochondrial enoyl-[acyl-carrier protein] reductase / trans-2-enoyl-CoA reductase: MECR.
25. Tetradecanoyl-CoA + Acetyl-CoA <=> 3-Oxopalmitoyl-CoA. Reaction R03991 (ACAA2, HADHB, ACAA1), as in step 4 of module M00087.
26. 3-Oxopalmitoyl-CoA <=> (S)-3-Hydroxyhexadecanoyl-CoA. Reaction R04737 (HADH, EHHADH, HADHA), as in step 3 of module M00087.
27. (S)-3-Hydroxyhexadecanoyl-CoA <=> trans-Hexadec-2-enoyl-CoA. Reaction R04738 (ECHS1, EHHADH, HADHA), as in step 2 of module M00087.
28. trans-Hexadec-2-enoyl-CoA <=> Palmitoyl-CoA. Palmitoyl-CoA + NADP+ <=> trans-Hexadec-2-enoyl-CoA + NADPH + H+ (R01278, EC 1.3.1.38). Catalysed by mitochondrial enoyl-[acyl-carrier protein] reductase / trans-2-enoyl-CoA reductase: MECR.

Cholesterol biosynthesis, FPP => cholesterol (module M00101, complete in this genome):
1. trans,trans-Farnesyl diphosphate <=> Presqualene diphosphate. 2 trans,trans-Farnesyl diphosphate <=> Diphosphate + Presqualene diphosphate (R00702, EC 2.5.1.21). Catalysed by farnesyl-diphosphate farnesyltransferase: FDFT1 (121360818).
2. Presqualene diphosphate <=> Squalene. Presqualene diphosphate + NADPH + H+ <=> Diphosphate + Squalene + NADP+ (R02872, EC 2.5.1.21). Catalysed by farnesyl-diphosphate farnesyltransferase: FDFT1.
3. Squalene <=> (S)-2,3-Epoxysqualene. Squalene + Oxygen + [Reduced NADPH---hemoprotein reductase] <=> (S)-2,3-Epoxysqualene + [Oxidized NADPH---hemoprotein reductase] + H2O (R02874, EC 1.14.14.17). Catalysed by squalene monooxygenase: SQLE (121349874).
4. (S)-2,3-Epoxysqualene <=> Lanosterol (R03199, EC 5.4.99.7). Catalysed by lanosterol synthase: LSS (121364442).
5. Lanosterol <=> 4,4-Dimethyl-5alpha-cholesta-8,14,24-trien-3beta-ol. Lanosterol + 3 [Reduced NADPH---hemoprotein reductase] + 3 Oxygen <=> 4,4-Dimethyl-5alpha-cholesta-8,14,24-trien-3beta-ol + Formate + 3 [Oxidized NADPH---hemoprotein reductase] + 4 H2O (R05640, EC 1.14.14.154). Catalysed by sterol 14alpha-demethylase: 121353175.
6. 4,4-Dimethyl-5alpha-cholesta-8,14,24-trien-3beta-ol <=> 14-Demethyllanosterol. 14-Demethyllanosterol + NADP+ <=> 4,4-Dimethyl-5alpha-cholesta-8,14,24-trien-3beta-ol + NADPH + H+ (R05639, EC 1.3.1.70). Catalysed by Delta14-sterol reductase (lamin-B receptor): LBR (121357043).
7. 14-Demethyllanosterol <=> 4alpha-Methylzymosterol-4-carboxylate. 14-Demethyllanosterol + 6 Ferrocytochrome b5 + 3 Oxygen + 6 H+ <=> 4alpha-Methylzymosterol-4-carboxylate + 6 Ferricytochrome b5 + 4 H2O (R07509, EC 1.14.18.9). Catalysed by methylsterol monooxygenase: MSMO1 (121360311).
8. 4alpha-Methylzymosterol-4-carboxylate <=> 3-Keto-4-methylzymosterol. 4alpha-Methylzymosterol-4-carboxylate + NADP+ <=> 3-Keto-4-methylzymosterol + NADPH + H+ + CO2 (R07494, EC 1.1.1.170). Catalysed by sterol-4alpha-carboxylate 3-dehydrogenase (decarboxylating): NSDHL (121362827).
9. 3-Keto-4-methylzymosterol <=> 4alpha-Methylzymosterol. 3-Keto-4-methylzymosterol + NADPH + H+ <=> 4alpha-Methylzymosterol + NADP+ (R07495, EC 1.1.1.270). Catalysed by 17beta-estradiol 17-dehydrogenase / 3beta-hydroxysteroid 3-dehydrogenase: HSD17B7 (121359833).
10. 4alpha-Methylzymosterol <=> 4alpha-Carboxy-5alpha-cholesta-8,24-dien-3beta-ol. 4alpha-Methylzymosterol + 6 Ferrocytochrome b5 + 3 Oxygen + 6 H+ <=> 4alpha-Carboxy-5alpha-cholesta-8,24-dien-3beta-ol + 6 Ferricytochrome b5 + 4 H2O (R12403, EC 1.14.18.9). Catalysed by methylsterol monooxygenase: MSMO1.
11. 4alpha-Carboxy-5alpha-cholesta-8,24-dien-3beta-ol <=> Zymosterone. 4alpha-Carboxy-5alpha-cholesta-8,24-dien-3beta-ol + NADP+ <=> Zymosterone + NADPH + H+ + CO2 (R12404, EC 1.1.1.170). Catalysed by sterol-4alpha-carboxylate 3-dehydrogenase (decarboxylating): NSDHL.
12. Zymosterone <=> Zymosterol. Zymosterone + NADPH + H+ <=> Zymosterol + NADP+ (R12405, EC 1.1.1.270). Catalysed by 17beta-estradiol 17-dehydrogenase / 3beta-hydroxysteroid 3-dehydrogenase: HSD17B7.
13. Zymosterol <=> 5alpha-Cholest-8-en-3beta-ol. Zymosterol + NADPH + H+ <=> 5alpha-Cholest-8-en-3beta-ol + NADP+ (R07498, EC 1.3.1.72). Catalysed by Delta24-sterol reductase: DHCR24 (121362175).
14. 5alpha-Cholest-8-en-3beta-ol <=> Lathosterol. Lathosterol <=> 5alpha-Cholest-8-en-3beta-ol (R03353, EC 5.3.3.5). Catalysed by cholestenol Delta-isomerase: EBP (121355810).
15. Lathosterol <=> 7-Dehydrocholesterol. Lathosterol + 2 Ferrocytochrome b5 + Oxygen + 2 H+ <=> 7-Dehydrocholesterol + 2 Ferricytochrome b5 + 2 H2O (R07215, EC 1.14.19.20). Catalysed by Delta7-sterol 5-desaturase: SC5D (121360638).
16. 7-Dehydrocholesterol <=> Cholesterol. Cholesterol + NAD+ <=> 7-Dehydrocholesterol + NADH + H+ (R01451, EC 1.3.1.21). Catalysed by 7-dehydrocholesterol reductase: DHCR7 (121349104). Alternatively: Cholesterol + NADP+ <=> 7-Dehydrocholesterol + NADPH + H+ (R01456, EC 1.3.1.21). Catalysed by 7-dehydrocholesterol reductase: DHCR7.

N-glycan precursor biosynthesis (module M00055, complete in this genome):
1. Dolichyl phosphate <=> N-Acetyl-D-glucosaminyldiphosphodolichol. UDP-N-acetyl-alpha-D-glucosamine + Dolichyl phosphate <=> UMP + N-Acetyl-D-glucosaminyldiphosphodolichol (R05969, EC 2.7.8.15). Catalysed by UDP-N-acetylglucosamine--dolichyl-phosphate N-acetylglucosaminephosphotransferase: DPAGT1 (121348478).
